# Phenylalanine metabolism - Rhodococcus sp. WAY2
KEGG pathway rhwy00360
Organism: Rhodococcus sp. WAY2 (Prokaryotes > Bacteria > Actinomycetota > Rhodococcus)
Projected from a reference pathway through KEGG orthologs, so not all of it need apply to this organism.
Only part of this genome's gene assignments is listed here.
Class: Metabolism > Amino acid metabolism

Trans-cinnamate degradation, trans-cinnamate => acetyl-CoA (module M00545, partly present)
Step 1: trans-Cinnamate => cis-3-(3-Carboxyethenyl)-3,5-cyclohexadiene-1,2-diol. trans-Cinnamate + Oxygen + NADH + H+ <=> cis-3-(3-Carboxyethenyl)-3,5-cyclohexadiene-1,2-diol + NAD+ (R06783, EC 1.14.12.19). Catalysed by 3-phenylpropionate/trans-cinnamate dioxygenase subunit alpha: bphA1a (GFS60_06787); 3-phenylpropionate/trans-cinnamate dioxygenase subunit beta: bphA2a (GFS60_06786); 3-phenylpropionate/trans-cinnamate dioxygenase ferredoxin component: hcaC (GFS60_04836), GFS60_05099, bphA3 (GFS60_06783).
Step 2: cis-3-(3-Carboxyethenyl)-3,5-cyclohexadiene-1,2-diol => trans-2,3-Dihydroxycinnamate. Reaction R06785.
Step 3: From the substrate of step 1: trans-Cinnamate => trans-3-Hydroxycinnamate. Reaction R06781.
Step 4: trans-3-Hydroxycinnamate => trans-2,3-Dihydroxycinnamate. Reaction R06787.
Step 5: trans-2,3-Dihydroxycinnamate => 2-Hydroxy-6-ketononatrienedioate. trans-2,3-Dihydroxycinnamate + Oxygen <=> 2-Hydroxy-6-ketononatrienedioate (R06788, EC 1.13.11.16). Catalysed by 2,3-dihydroxyphenylpropionate 1,2-dioxygenase: GFS60_06284.
Step 6: 2-Hydroxy-6-ketononatrienedioate => 2-Hydroxy-2,4-pentadienoate. Reaction R06789.
Step 7: 2-Hydroxy-2,4-pentadienoate => 4-Hydroxy-2-oxopentanoate. 2-Hydroxy-2,4-pentadienoate + H2O <=> 4-Hydroxy-2-oxopentanoate (R02601, EC 4.2.1.80). Catalysed by 2-keto-4-pentenoate hydratase: bphE (GFS60_00121).
Step 8: 4-Hydroxy-2-oxopentanoate => Acetaldehyde. Acetaldehyde + Pyruvate <=> 4-Hydroxy-2-oxopentanoate (R00750, EC 4.1.3.39). Catalysed by 4-hydroxy 2-oxovalerate aldolase: bphF (GFS60_00123), bphF (GFS60_00863), bphF (GFS60_03723), bphF (GFS60_06254), bphF (GFS60_07511).
Step 9: Acetaldehyde <=> Acetyl-CoA. Acetaldehyde + CoA + NAD+ <=> Acetyl-CoA + NADH + H+ (R00228, EC 1.2.1.10). Catalysed by acetaldehyde dehydrogenase: bphG (GFS60_00122), bphG (GFS60_00862), bphG (GFS60_03724), bphG (GFS60_06253), bphG (GFS60_07510).

Further reactions
- 5-Carboxy-2-pentenoyl-CoA => (3S)-3-Hydroxyadipyl-CoA. 5-Carboxy-2-pentenoyl-CoA + H2O <=> (3S)-3-Hydroxyadipyl-CoA (R06942, EC 4.2.1.17). Catalysed by enoyl-CoA hydratase: paaF (GFS60_00198), paaF (GFS60_02248).
- 3-(2,3-Dihydroxyphenyl)propanoate => 2-Hydroxy-6-oxonona-2,4-diene-1,9-dioate. 3-(2,3-Dihydroxyphenyl)propanoate + Oxygen <=> 2-Hydroxy-6-oxonona-2,4-diene-1,9-dioate (R04376, EC 1.13.11.16). Catalysed by 2,3-dihydroxyphenylpropionate 1,2-dioxygenase: GFS60_06284.
- Phenylpropanoate => cis-3-(Carboxy-ethyl)-3,5-cyclo-hexadiene-1,2-diol. Phenylpropanoate + Oxygen + NADH + H+ <=> cis-3-(Carboxy-ethyl)-3,5-cyclo-hexadiene-1,2-diol + NAD+ (R06782, EC 1.14.12.19). Catalysed by 3-phenylpropionate/trans-cinnamate dioxygenase subunit alpha: bphA1a; 3-phenylpropionate/trans-cinnamate dioxygenase subunit beta: bphA2a; 3-phenylpropionate/trans-cinnamate dioxygenase ferredoxin component: hcaC, GFS60_05099, bphA3.
- D-Phenylalanine => Phenylpyruvate. D-Phenylalanine + H2O + Quinone <=> Phenylpyruvate + Ammonia + Hydroquinone (R01374, EC 1.4.5.1). Catalysed by D-amino-acid dehydrogenase: dadA (GFS60_01598).
- Phenylacetaldehyde <=> Phenylacetic acid. Phenylacetaldehyde + NAD+ + H2O <=> Phenylacetic acid + NADH + H+ (R02536, EC 1.2.1.39, 1.2.1.5). Catalysed by aldehyde dehydrogenase (NAD(P)+): GFS60_02067; phenylacetaldehyde dehydrogenase: GFS60_03802.
- Phenylacetaldehyde <=> Phenylacetic acid. Phenylacetaldehyde + NADP+ + H2O <=> Phenylacetic acid + NADPH + H+ (R02537, EC 1.2.1.5). Catalysed by aldehyde dehydrogenase (NAD(P)+): GFS60_02067.
- L-Phenylalanine => 2-Phenylacetamide. L-Phenylalanine + Oxygen <=> 2-Phenylacetamide + CO2 (R00698, EC 1.11.1.21). Catalysed by catalase-peroxidase: katG (GFS60_00096), katG (GFS60_00937), katG (GFS60_04840).
